One subsystem of FNED7-bin-9_model_KBase_model (celawson87/reverseEcology), a genome-scale metabolic model of an organism or community that the file does not name: 7 reactions and 7 genes.
The model file names no subsystems; reactions are grouped by the subsystem or pathway that their identifiers have in BiGG, VMH, KEGG or MetaCyc, so a group may be only a fragment of its pathway.

1. 1D myo Inositol 1 phosphate phosphohydrolase, EC 3.1.3.25
   H2O + Inositol 1-phosphate -> Phosphate + L-Inositol  (cytosol_0)
   Genes: FNED7-bin-9.genome.CDS.2091

2. 2 Deoxy 5 keto D gluconic acid 6 phosphate Dihydroxyacetone phosphate lyase, EC 4.1.2.29
   DKHP <-> Glycerone-phosphate + 3-Oxopropanoate  (cytosol_0)
   Genes: FNED7-bin-9.genome.CDS.1824

3. myo inositol hexakisphosphate 4 phosphohydrolase, EC 3.1.3.26, 3.1.3.62
   H2O + Phytate <-> Phosphate + H+ + Inositol 1,2,3,5,6-pentakisphosphate  (cytosol_0)
   Genes: FNED7-bin-9.genome.CDS.1715 or FNED7-bin-9.genome.CDS.1538

4. 1D myo Inositol 4 phosphate phosphohydrolase, EC 3.1.3.25
   H2O + Inositol 4-phosphate -> Phosphate + L-Inositol  (cytosol_0)
   Genes: FNED7-bin-9.genome.CDS.2091

5. 2,4,6/3,5-Pentahydroxycyclohexanone hydro-lyase, EC 4.2.1.44
   2-Inosose -> H2O + DKDI  (cytosol_0)
   Genes: FNED7-bin-9.genome.CDS.1815

6. 3D 3 54 Trihydroxycyclohexane 1 2 dione acylhydrolase decyclizing, EC 3.7.1.-, 3.7.1.22
   H2O + DKDI -> H+ + 5-Deoxy glucuronic acid  (cytosol_0)
   Genes: FNED7-bin-9.genome.CDS.1819

7. 5 Deoxy glucuranate isomerase, EC 5.3.1.-
   5-Deoxy glucuronic acid <-> DKH  (cytosol_0)
   Genes: FNED7-bin-9.genome.CDS.466

Subsystem: Inositol phosphate metabolism